One subsystem of ecModel_batch (SysBioChalmers/EnzymeConstrained_humanModels), a genome-scale metabolic model of Homo sapiens: 231 reactions and 104 genes (part 2 of 2).

133. (No1)
   GM3 [Golgi apparatus] + UDP-N-acetyl-D-galactosamine [Golgi apparatus] + 3.0418e-08 prot_Q00973 [extracellular] -> GM2 [Golgi apparatus] + UDP [Golgi apparatus]
   Genes: B4GALNT1

134. (No1)
   GM2 [Golgi apparatus] + UDP-galactose [Golgi apparatus] + 5.4616e-08 prot_O96024 [extracellular] -> GM1 [Golgi apparatus] + UDP [Golgi apparatus]
   Genes: B3GALT4

135. (arm)
   CMP-N-acetylneuraminate + GM1 -> pmet_HMR_8188  (Golgi apparatus)
   Genes: ST3GAL1 or ST3GAL4 or ST3GAL2

136. (No1)
   8.6806e-06 prot_Q11201 [extracellular] + pmet_HMR_8188 [Golgi apparatus] -> CMP [Golgi apparatus] + GD1a [Golgi apparatus]
   Genes: ST3GAL1

137. (No1)
   CMP-N-acetylneuraminate [Golgi apparatus] + GD1a [Golgi apparatus] + 0.00047081 prot_Q969X2 [extracellular] -> CMP [Golgi apparatus] + GT1aalpha [Golgi apparatus] + H+ [Golgi apparatus]
   Genes: ST6GALNAC6

138. (No2)
   0.00047081 prot_Q11206 [extracellular] + pmet_HMR_8188 [Golgi apparatus] -> CMP [Golgi apparatus] + GD1a [Golgi apparatus]
   Genes: ST3GAL4

139. (No3)
   8.6806e-06 prot_Q16842 [extracellular] + pmet_HMR_8188 [Golgi apparatus] -> CMP [Golgi apparatus] + GD1a [Golgi apparatus]
   Genes: ST3GAL2

140. (No1)
   alpha-GalNAc-globoside [lysosome] + H+ [lysosome] + UDP [lysosome] + 1.7042e-05 prot_P17050 [extracellular] -> globoside [lysosome] + UDP-N-acetyl-D-galactosamine [lysosome]
   Genes: NAGA

141. (No1)
   D-galactosyl-N-acylsphingosine [Golgi apparatus] + PAPS [Golgi apparatus] + 0.0002572 prot_Q99999 [extracellular] -> H+ [Golgi apparatus] + PAP [Golgi apparatus] + sulfatide galactocerebroside [Golgi apparatus]
   Genes: GAL3ST1

142. (No1)
   H2O [lysosome] + sulfatide galactocerebroside [lysosome] + 1.6534e-05 prot_P15289 [extracellular] -> D-galactosyl-N-acylsphingosine [lysosome] + H+ [lysosome] + sulfate [lysosome]
   Genes: ARSA

143. (No1)
   D-galactosyl-N-acylsphingosine [lysosome] + H2O [lysosome] + 0.00018275 prot_P54803 [extracellular] -> ceramide pool [lysosome] + galactose [lysosome]
   Genes: GALC

144. (No1)
   ceramide pool [lysosome] + H+ [lysosome] + H2O [lysosome] + 3.0466e-05 prot_Q13510 [extracellular] -> fatty acid-LD-TG1 pool [lysosome] + sphingosine [lysosome]
   Genes: ASAH1

145. N-Acylsphingosine Amidohydrolase (No1)
   ceramide pool [lysosome] + H2O [lysosome] + 3.0466e-05 prot_Q13510 [extracellular] -> sphingosine [lysosome] + R Total [lysosome]
   Genes: ASAH1

146. (No1)
   digalactosylceramide [Golgi apparatus] + PAPS [Golgi apparatus] + 0.0002572 prot_Q99999 [extracellular] -> digalactosylceramidesulfate [Golgi apparatus] + H+ [Golgi apparatus] + PAP [Golgi apparatus]
   Genes: GAL3ST1

147. (No1)
   digalactosylceramide [lysosome] + H2O [lysosome] + 2.7778e-11 prot_P06280 [extracellular] -> D-galactosyl-N-acylsphingosine [lysosome] + galactose [lysosome]
   Genes: GLA

148. (No1)
   H2O [endoplasmic reticulum] + sphinganine-1-phosphate [endoplasmic reticulum] + 2.8607e-07 prot_Q9BX95 [extracellular] -> Pi [endoplasmic reticulum] + sphinganine [endoplasmic reticulum]
   Genes: SGPP1

149. (No1)
   H2O [endoplasmic reticulum] + sphingosine-1-phosphate [endoplasmic reticulum] + 2.8607e-07 prot_Q9BX95 [extracellular] -> Pi [endoplasmic reticulum] + sphingosine [endoplasmic reticulum]
   Genes: SGPP1

150. (No1)
   H2O [endoplasmic reticulum] + sphingosine-1-phosphate [endoplasmic reticulum] + 4.6529e-06 prot_O95470 [extracellular] -> ethanolamine-phosphate [endoplasmic reticulum] + H+ [endoplasmic reticulum] + palmitate [endoplasmic reticulum]
   Genes: SGPL1

151. (No1)
   ceramide pool [endoplasmic reticulum] + UDP-glucose [endoplasmic reticulum] + 0.10322 prot_Q16739 [extracellular] -> glucosylceramide pool [endoplasmic reticulum] + H+ [endoplasmic reticulum] + UDP [endoplasmic reticulum]
   Genes: UGCG

152. (arm)
   glucosylceramide pool + UDP-galactose -> pmet_HMR_0765  (endoplasmic reticulum)
   Genes: GLT8D1 or B4GALT7 or PIGV or PIGB or POMGNT1 or B4GALT1 or UGGT2 or GALNT7 or B4GALT2 or B4GALT6 or PIGZ or B4GALT4 or STT3A or UGGT1 or PIGM or OGT or GBGT1 or B3GNT7 or B4GALT5 or B4GALT3 or B3GALNT2 or POGLUT1 or STT3B or B4GALNT2 or MGAT5B or B3GNT2 or POFUT3 or QTGAL or B3GNT4 or B3GNT5 or B3GNT3 or B4GALNT4 or B3GALT5 or B3GLCT or FUT4 or POFUT4 or B3GNT9

153. (No1)
   pmet_HMR_0765 [endoplasmic reticulum] + 5.4616e-08 prot_Q68CQ7 [extracellular] -> H+ [endoplasmic reticulum] + LacCer pool [endoplasmic reticulum] + UDP [endoplasmic reticulum]
   Genes: GLT8D1

154. (No2)
   pmet_HMR_0765 [endoplasmic reticulum] + 5.4616e-08 prot_Q9UBV7 [extracellular] -> H+ [endoplasmic reticulum] + LacCer pool [endoplasmic reticulum] + UDP [endoplasmic reticulum]
   Genes: B4GALT7

155. (No3)
   pmet_HMR_0765 [endoplasmic reticulum] + 5.4616e-08 prot_Q9NUD9 [extracellular] -> H+ [endoplasmic reticulum] + LacCer pool [endoplasmic reticulum] + UDP [endoplasmic reticulum]
   Genes: PIGV

156. (No4)
   pmet_HMR_0765 [endoplasmic reticulum] + 5.4616e-08 prot_Q92521 [extracellular] -> H+ [endoplasmic reticulum] + LacCer pool [endoplasmic reticulum] + UDP [endoplasmic reticulum]
   Genes: PIGB

157. (No5)
   pmet_HMR_0765 [endoplasmic reticulum] + 5.4616e-08 prot_Q8WZA1 [extracellular] -> H+ [endoplasmic reticulum] + LacCer pool [endoplasmic reticulum] + UDP [endoplasmic reticulum]
   Genes: POMGNT1

158. (No6)
   5.4616e-08 prot_P15291 [extracellular] + pmet_HMR_0765 [endoplasmic reticulum] -> H+ [endoplasmic reticulum] + LacCer pool [endoplasmic reticulum] + UDP [endoplasmic reticulum]
   Genes: B4GALT1

159. (No7)
   pmet_HMR_0765 [endoplasmic reticulum] + 5.4616e-08 prot_Q9NYU1 [extracellular] -> H+ [endoplasmic reticulum] + LacCer pool [endoplasmic reticulum] + UDP [endoplasmic reticulum]
   Genes: UGGT2

160. (No8)
   5.4616e-08 prot_Q86SF2 [extracellular] + pmet_HMR_0765 [endoplasmic reticulum] -> H+ [endoplasmic reticulum] + LacCer pool [endoplasmic reticulum] + UDP [endoplasmic reticulum]
   Genes: GALNT7

161. (No9)
   5.4616e-08 prot_O60909 [extracellular] + pmet_HMR_0765 [endoplasmic reticulum] -> H+ [endoplasmic reticulum] + LacCer pool [endoplasmic reticulum] + UDP [endoplasmic reticulum]
   Genes: B4GALT2

162. (No10)
   pmet_HMR_0765 [endoplasmic reticulum] + 5.4616e-08 prot_Q9UBX8 [extracellular] -> H+ [endoplasmic reticulum] + LacCer pool [endoplasmic reticulum] + UDP [endoplasmic reticulum]
   Genes: B4GALT6

163. (No11)
   pmet_HMR_0765 [endoplasmic reticulum] + 5.4616e-08 prot_Q86VD9 [extracellular] -> H+ [endoplasmic reticulum] + LacCer pool [endoplasmic reticulum] + UDP [endoplasmic reticulum]
   Genes: PIGZ

164. (No12)
   pmet_HMR_0765 [endoplasmic reticulum] + 7.716e-05 prot_O60513 [extracellular] -> H+ [endoplasmic reticulum] + LacCer pool [endoplasmic reticulum] + UDP [endoplasmic reticulum]
   Genes: B4GALT4

165. (No13)
   0.024172 prot_P46977 [extracellular] + pmet_HMR_0765 [endoplasmic reticulum] -> H+ [endoplasmic reticulum] + LacCer pool [endoplasmic reticulum] + UDP [endoplasmic reticulum]
   Genes: STT3A

166. (No14)
   pmet_HMR_0765 [endoplasmic reticulum] + 5.4616e-08 prot_Q9NYU2 [extracellular] -> H+ [endoplasmic reticulum] + LacCer pool [endoplasmic reticulum] + UDP [endoplasmic reticulum]
   Genes: UGGT1

167. (No15)
   pmet_HMR_0765 [endoplasmic reticulum] + 5.4616e-08 prot_Q9H3S5 [extracellular] -> H+ [endoplasmic reticulum] + LacCer pool [endoplasmic reticulum] + UDP [endoplasmic reticulum]
   Genes: PIGM

168. (No16)
   pmet_HMR_0765 [endoplasmic reticulum] + 0.00011201 prot_O15294 [extracellular] -> H+ [endoplasmic reticulum] + LacCer pool [endoplasmic reticulum] + UDP [endoplasmic reticulum]
   Genes: OGT

169. (No17)
   pmet_HMR_0765 [endoplasmic reticulum] + 5.4616e-08 prot_Q8N5D6 [extracellular] -> H+ [endoplasmic reticulum] + LacCer pool [endoplasmic reticulum] + UDP [endoplasmic reticulum]
   Genes: GBGT1

170. (No18)
   pmet_HMR_0765 [endoplasmic reticulum] + 5.4616e-08 prot_Q8NFL0 [extracellular] -> H+ [endoplasmic reticulum] + LacCer pool [endoplasmic reticulum] + UDP [endoplasmic reticulum]
   Genes: B3GNT7

171. (No19)
   5.4616e-08 prot_O43286 [extracellular] + pmet_HMR_0765 [endoplasmic reticulum] -> H+ [endoplasmic reticulum] + LacCer pool [endoplasmic reticulum] + UDP [endoplasmic reticulum]
   Genes: B4GALT5

172. (No20)
   5.4616e-08 prot_O60512 [extracellular] + pmet_HMR_0765 [endoplasmic reticulum] -> H+ [endoplasmic reticulum] + LacCer pool [endoplasmic reticulum] + UDP [endoplasmic reticulum]
   Genes: B4GALT3

173. (No21)
   pmet_HMR_0765 [endoplasmic reticulum] + 5.4616e-08 prot_Q8NCR0 [extracellular] -> H+ [endoplasmic reticulum] + LacCer pool [endoplasmic reticulum] + UDP [endoplasmic reticulum]
   Genes: B3GALNT2

174. (No22)
   pmet_HMR_0765 [endoplasmic reticulum] + 0.0076523 prot_Q8NBL1 [extracellular] -> H+ [endoplasmic reticulum] + LacCer pool [endoplasmic reticulum] + UDP [endoplasmic reticulum]
   Genes: POGLUT1

175. (No23)
   0.024172 prot_Q8TCJ2 [extracellular] + pmet_HMR_0765 [endoplasmic reticulum] -> H+ [endoplasmic reticulum] + LacCer pool [endoplasmic reticulum] + UDP [endoplasmic reticulum]
   Genes: STT3B

176. (No24)
   pmet_HMR_0765 [endoplasmic reticulum] + 5.4616e-08 prot_Q8NHY0 [extracellular] -> H+ [endoplasmic reticulum] + LacCer pool [endoplasmic reticulum] + UDP [endoplasmic reticulum]
   Genes: B4GALNT2

177. (No25)
   pmet_HMR_0765 [endoplasmic reticulum] + 1.3774e-06 prot_Q3V5L5 [extracellular] -> H+ [endoplasmic reticulum] + LacCer pool [endoplasmic reticulum] + UDP [endoplasmic reticulum]
   Genes: MGAT5B

178. (No26)
   pmet_HMR_0765 [endoplasmic reticulum] + 0.0015694 prot_Q9NY97 [extracellular] -> H+ [endoplasmic reticulum] + LacCer pool [endoplasmic reticulum] + UDP [endoplasmic reticulum]
   Genes: B3GNT2

179. (No27)
   pmet_HMR_0765 [endoplasmic reticulum] + 5.4616e-08 prot_Q6P4F1 [extracellular] -> H+ [endoplasmic reticulum] + LacCer pool [endoplasmic reticulum] + UDP [endoplasmic reticulum]
   Genes: POFUT3

180. (No28)
   pmet_HMR_0765 [endoplasmic reticulum] + 5.4616e-08 prot_Q67FW5 [extracellular] -> H+ [endoplasmic reticulum] + LacCer pool [endoplasmic reticulum] + UDP [endoplasmic reticulum]
   Genes: QTGAL

181. (No29)
   pmet_HMR_0765 [endoplasmic reticulum] + 0.0015694 prot_Q9C0J1 [extracellular] -> H+ [endoplasmic reticulum] + LacCer pool [endoplasmic reticulum] + UDP [endoplasmic reticulum]
   Genes: B3GNT4

182. (No30)
   pmet_HMR_0765 [endoplasmic reticulum] + 5.4616e-08 prot_Q9BYG0 [extracellular] -> H+ [endoplasmic reticulum] + LacCer pool [endoplasmic reticulum] + UDP [endoplasmic reticulum]
   Genes: B3GNT5

183. (No31)
   pmet_HMR_0765 [endoplasmic reticulum] + 0.0015694 prot_Q9Y2A9 [extracellular] -> H+ [endoplasmic reticulum] + LacCer pool [endoplasmic reticulum] + UDP [endoplasmic reticulum]
   Genes: B3GNT3

184. (No32)
   pmet_HMR_0765 [endoplasmic reticulum] + 5.4616e-08 prot_Q76KP1 [extracellular] -> H+ [endoplasmic reticulum] + LacCer pool [endoplasmic reticulum] + UDP [endoplasmic reticulum]
   Genes: B4GALNT4

185. (No33)
   pmet_HMR_0765 [endoplasmic reticulum] + 5.4616e-08 prot_Q9Y2C3 [extracellular] -> H+ [endoplasmic reticulum] + LacCer pool [endoplasmic reticulum] + UDP [endoplasmic reticulum]
   Genes: B3GALT5

186. (No34)
   pmet_HMR_0765 [endoplasmic reticulum] + 5.4616e-08 prot_Q6Y288 [extracellular] -> H+ [endoplasmic reticulum] + LacCer pool [endoplasmic reticulum] + UDP [endoplasmic reticulum]
   Genes: B3GLCT

187. (No35)
   pmet_HMR_0765 [endoplasmic reticulum] + 5.4616e-08 prot_P22083 [extracellular] -> H+ [endoplasmic reticulum] + LacCer pool [endoplasmic reticulum] + UDP [endoplasmic reticulum]
   Genes: FUT4

188. (No36)
   pmet_HMR_0765 [endoplasmic reticulum] + 5.4616e-08 prot_Q495W5 [extracellular] -> H+ [endoplasmic reticulum] + LacCer pool [endoplasmic reticulum] + UDP [endoplasmic reticulum]
   Genes: POFUT4

189. (No37)
   pmet_HMR_0765 [endoplasmic reticulum] + 5.4616e-08 prot_Q6UX72 [extracellular] -> H+ [endoplasmic reticulum] + LacCer pool [endoplasmic reticulum] + UDP [endoplasmic reticulum]
   Genes: B3GNT9

190. Beta-1, 4 N-Acetylgalactosaminyltransferase (No1)
   UDP-N-acetyl-D-galactosamine [Golgi apparatus] + Galactosyl Glucosyl Ceramide [Golgi apparatus] + 3.0418e-08 prot_Q00973 [extracellular] -> GA2 [Golgi apparatus] + H+ [Golgi apparatus] + UDP [Golgi apparatus]
   Genes: B4GALNT1

191. Alkaline Ceramidase 1 (Acer1) Or Alkaline Ceramidase 3 (Acer3) (No1)
   ceramide pool [endoplasmic reticulum] + H2O [endoplasmic reticulum] + 1.6614e-07 prot_Q9NUN7 [extracellular] -> sphingosine [endoplasmic reticulum] + R Total [endoplasmic reticulum]
   Genes: ACER3

192. Alkaline Ceramidase 2 (Acer2) Or Alkaline Ceramidase 3 (Acer3) (arm)
   H2O + dihydroceramide pool -> pmet_ACER22g  (Golgi apparatus)
   Genes: ACER3 or ACER2

193. Alkaline Ceramidase 2 (Acer2) Or Alkaline Ceramidase 3 (Acer3) (No1)
   1.6614e-07 prot_Q9NUN7 [extracellular] + pmet_ACER22g [Golgi apparatus] -> R Total [Golgi apparatus] + sphinganine [Golgi apparatus]
   Genes: ACER3

194. Alkaline Ceramidase 2 (Acer2) Or Alkaline Ceramidase 3 (Acer3) (No2)
   3.0466e-05 prot_Q5QJU3 [extracellular] + pmet_ACER22g [Golgi apparatus] -> R Total [Golgi apparatus] + sphinganine [Golgi apparatus]
   Genes: ACER2

195. Beta-Galactosidase, Lysosomal (arm)
   H2O + Ganglioside Gm1 -> pmet_BGAL1l  (lysosome)
   Genes: CTSA or GALNS or GLB1 or GM2A or PSAP or NEU1

196. Beta-Galactosidase, Lysosomal (No1)
   1.5632e-07 prot_P10619 [extracellular] + pmet_BGAL1l [lysosome] -> galactose [lysosome] + N-Acetyl-Beta-D-Galactosaminyl-(1->4)-[Alpha-N-Acetylneuraminosyl-(2->3)]-Beta-D-Galactosyl-Beta-D-Glucosyl-(1<->1)-Ceramide Anion [lysosome]
   Genes: CTSA

197. Hexosaminidase A, Lysosomal (No1)
   H2O [lysosome] + N-Acetyl-Beta-D-Galactosaminyl-(1->4)-[Alpha-N-Acetylneuraminosyl-(2->3)]-Beta-D-Galactosyl-Beta-D-Glucosyl-(1<->1)-Ceramide Anion [lysosome] + 2.0032e-07 prot_P07686 [extracellular] + 2.0032e-07 prot_P06865 [extracellular] + 2.0032e-07 prot_P17900 [extracellular] -> GM3 [lysosome] + N-acetylgalactosamine [lysosome]
   Genes: HEXB and GM2A and HEXA

198. Sialidase, Lysosomal (Neu1) (No1)
   GM3 [lysosome] + H2O [lysosome] + 1.5632e-07 prot_P16278 [extracellular] + 1.5632e-07 prot_P10619 [extracellular] + 1.5632e-07 prot_Q99519 [extracellular] + 1.5632e-07 prot_P34059 [extracellular] -> N-acetylneuraminate [lysosome] + Galactosyl Glucosyl Ceramide [lysosome]
   Genes: CTSA and GALNS and GLB1 and NEU1

199. Beta-Galactosidase, Lysosomal (No2)
   5.1824e-05 prot_P34059 [extracellular] + pmet_BGAL1l [lysosome] -> galactose [lysosome] + N-Acetyl-Beta-D-Galactosaminyl-(1->4)-[Alpha-N-Acetylneuraminosyl-(2->3)]-Beta-D-Galactosyl-Beta-D-Glucosyl-(1<->1)-Ceramide Anion [lysosome]
   Genes: GALNS

200. Beta-Galactosidase, Lysosomal (No3)
   1.9069e-06 prot_P16278 [extracellular] + pmet_BGAL1l [lysosome] -> galactose [lysosome] + N-Acetyl-Beta-D-Galactosaminyl-(1->4)-[Alpha-N-Acetylneuraminosyl-(2->3)]-Beta-D-Galactosyl-Beta-D-Glucosyl-(1<->1)-Ceramide Anion [lysosome]
   Genes: GLB1

201. Beta-Galactosidase, Lysosomal (No4)
   pmet_BGAL1l [lysosome] + 1.5632e-07 prot_P17900 [extracellular] -> galactose [lysosome] + N-Acetyl-Beta-D-Galactosaminyl-(1->4)-[Alpha-N-Acetylneuraminosyl-(2->3)]-Beta-D-Galactosyl-Beta-D-Glucosyl-(1<->1)-Ceramide Anion [lysosome]
   Genes: GM2A

202. Beta-Galactosidase, Lysosomal (No5)
   pmet_BGAL1l [lysosome] + 1.5632e-07 prot_P07602 [extracellular] -> galactose [lysosome] + N-Acetyl-Beta-D-Galactosaminyl-(1->4)-[Alpha-N-Acetylneuraminosyl-(2->3)]-Beta-D-Galactosyl-Beta-D-Glucosyl-(1<->1)-Ceramide Anion [lysosome]
   Genes: PSAP

203. Beta-Galactosidase, Lysosomal (No6)
   1.2077e-05 prot_Q99519 [extracellular] + pmet_BGAL1l [lysosome] -> galactose [lysosome] + N-Acetyl-Beta-D-Galactosaminyl-(1->4)-[Alpha-N-Acetylneuraminosyl-(2->3)]-Beta-D-Galactosyl-Beta-D-Glucosyl-(1<->1)-Ceramide Anion [lysosome]
   Genes: NEU1

204. Beta-Galactosidase, Lysosomal (arm)
   H2O + GA1 -> pmet_BGAL2l  (lysosome)
   Genes: CTSA or GALNS or GLB1 or GM2A or PSAP or NEU1

205. Beta-Galactosidase, Lysosomal (No1)
   1.5632e-07 prot_P10619 [extracellular] + pmet_BGAL2l [lysosome] -> galactose [lysosome] + GA2 [lysosome]
   Genes: CTSA

206. Hexosaminidase A;Lysosomal Or Hexosaminidase B;Lysosomal (arm)
   H2O + GA2 -> pmet_HEXAHBl  (lysosome)
   Genes: (HEXB and GM2A and HEXA) or (HEXB and GM2A)

207. Hexosaminidase A;Lysosomal Or Hexosaminidase B;Lysosomal (No1)
   2.0032e-07 prot_P07686 [extracellular] + 2.0032e-07 prot_P06865 [extracellular] + 2.0032e-07 prot_P17900 [extracellular] + pmet_HEXAHBl [lysosome] -> N-acetylgalactosamine [lysosome] + Galactosyl Glucosyl Ceramide [lysosome]
   Genes: HEXB and GM2A and HEXA

208. Hexosaminidase A;Lysosomal Or Hexosaminidase B;Lysosomal (No2)
   2.0032e-07 prot_P07686 [extracellular] + 2.0032e-07 prot_P17900 [extracellular] + pmet_HEXAHBl [lysosome] -> N-acetylgalactosamine [lysosome] + Galactosyl Glucosyl Ceramide [lysosome]
   Genes: HEXB and GM2A

209. Beta-Galactosidase, Lysosomal (No2)
   5.1824e-05 prot_P34059 [extracellular] + pmet_BGAL2l [lysosome] -> galactose [lysosome] + GA2 [lysosome]
   Genes: GALNS

210. Beta-Galactosidase, Lysosomal (No3)
   1.9069e-06 prot_P16278 [extracellular] + pmet_BGAL2l [lysosome] -> galactose [lysosome] + GA2 [lysosome]
   Genes: GLB1

211. Beta-Galactosidase, Lysosomal (No4)
   1.5632e-07 prot_P17900 [extracellular] + pmet_BGAL2l [lysosome] -> galactose [lysosome] + GA2 [lysosome]
   Genes: GM2A

212. Beta-Galactosidase, Lysosomal (No5)
   1.5632e-07 prot_P07602 [extracellular] + pmet_BGAL2l [lysosome] -> galactose [lysosome] + GA2 [lysosome]
   Genes: PSAP

213. Beta-Galactosidase, Lysosomal (No6)
   1.2077e-05 prot_Q99519 [extracellular] + pmet_BGAL2l [lysosome] -> galactose [lysosome] + GA2 [lysosome]
   Genes: NEU1

214. Beta-Galactosidase, Lysosomal (No1)
   H2O [lysosome] + GD1b [lysosome] + 1.9069e-06 prot_P16278 [extracellular] -> galactose [lysosome] + GD2 [lysosome]
   Genes: GLB1

215. Hexosaminidase A, Lysosomal (No1)
   H2O [lysosome] + GD2 [lysosome] + 2.0032e-07 prot_P07686 [extracellular] + 2.0032e-07 prot_P06865 [extracellular] -> N-acetylgalactosamine [lysosome] + GD3 [lysosome]
   Genes: HEXB and HEXA

216. Alpha-Galactosidase, Lysosomal (No1)
   globotriaosylceramide [lysosome] + H2O [lysosome] + 2.7778e-11 prot_P06280 [extracellular] + 2.7778e-11 prot_P07602 [extracellular] -> galactose [lysosome] + Galactosyl Glucosyl Ceramide [lysosome]
   Genes: GLA and PSAP

217. Sialidase, Plasma Membrane (Neu3) (No1)
   H2O + GD1a + 1.2077e-05 prot_Q9UQ49 -> N-acetylneuraminate + Ganglioside Gm1  (extracellular)
   Genes: NEU3

218. Sialidase, Plasma Membrane (Neu3) (No1)
   H2O + GD3 + 1.2077e-05 prot_Q9UQ49 -> N-acetylneuraminate + GM3  (extracellular)
   Genes: NEU3

219. Sialidase, Plasma Membrane (Neu3) (No1)
   H2O + GM3 + 1.2077e-05 prot_Q9UQ49 -> N-acetylneuraminate + Galactosyl Glucosyl Ceramide  (extracellular)
   Genes: NEU3

220. Beta-Galactosidase, Plasma Membrane (No1)
   H2O + Galactosyl Glucosyl Ceramide + 1.9069e-06 prot_P16278 -> galactose + glucosylceramide pool  (extracellular)
   Genes: GLB1

221. (arm)
   galactose + glucosylceramide pool -> pmet_HMR_0766  (extracellular)
   Genes: GLB1L or GLB1

222. (No1)
   pmet_HMR_0766 + 6.2704e-07 prot_Q6UWU2 -> H2O + LacCer pool  (extracellular)
   Genes: GLB1L

223. (No2)
   1.9069e-06 prot_P16278 + pmet_HMR_0766 -> H2O + LacCer pool  (extracellular)
   Genes: GLB1

224. Beta-Glucosidase, Plasma Membrane (Gba2) (No1)
   glucosylceramide pool + H2O + 7.9365e-06 prot_Q9HCG7 -> glucose + ceramide pool  (extracellular)
   Genes: GBA2

225. Sphingomyelin Synthase 2 (No1)
   PC-LD pool + ceramide pool + 0.00017921 prot_Q8NHU3 -> 1,2-diacylglycerol-LD-TAG pool + SM pool  (extracellular)
   Genes: SGMS2

226. Sialidase, Plasma Membrane (Neu3) (No1)
   GQ1b + H2O + 1.2077e-05 prot_Q9UQ49 -> N-acetylneuraminate + GT1b  (extracellular)
   Genes: NEU3

227. Sialidase, Plasma Membrane (Neu3) (No1)
   H2O + GT1b + 1.2077e-05 prot_Q9UQ49 -> N-acetylneuraminate + GD1b  (extracellular)
   Genes: NEU3

228. Sialidase, Plasma Membrane (Neu3) (No1)
   H2O + GD1b + 1.2077e-05 prot_Q9UQ49 -> N-acetylneuraminate + Ganglioside Gm1  (extracellular)
   Genes: NEU3

229. Sialidase, Plasma Membrane (Neu3) (No1)
   H2O + GD2 + 1.2077e-05 prot_Q9UQ49 -> N-acetylneuraminate + N-Acetyl-Beta-D-Galactosaminyl-(1->4)-[Alpha-N-Acetylneuraminosyl-(2->3)]-Beta-D-Galactosyl-Beta-D-Glucosyl-(1<->1)-Ceramide Anion  (extracellular)
   Genes: NEU3

230. Hexosaminidase A, Plasma Membrane (No1)
   H2O + N-Acetyl-Beta-D-Galactosaminyl-(1->4)-[Alpha-N-Acetylneuraminosyl-(2->3)]-Beta-D-Galactosyl-Beta-D-Glucosyl-(1<->1)-Ceramide Anion + 2.0032e-07 prot_P07686 + 2.0032e-07 prot_P06865 + 2.0032e-07 prot_P17900 -> N-acetylgalactosamine + GM3  (extracellular)
   Genes: HEXB and GM2A and HEXA

231. Sialidase, Plasma Membrane (Neu3) (No1)
   H2O + GM1b + 1.2077e-05 prot_Q9UQ49 -> N-acetylneuraminate + GA1  (extracellular)
   Genes: NEU3

Subsystem: Sphingolipid metabolism